Cardiolipin Biosynthesis CL(20:3(11Z,14Z,17Z)/16:0/18:1(9Z)/20:2(11Z,14Z)) (SMP0312471)

Organism: Mus musculus
Category: Metabolite Pathway / Metabolic

Reactions among these elements:
1. Dihydroxyacetone phosphate + NADH => Glycerol 3-phosphate + NAD; catalysed by Glycerol-3-phosphate dehydrogenase [NAD(+)], cytoplasmic (Gpd1)

Proteins:
Glycerol-3-phosphate dehydrogenase [NAD(+)], cytoplasmic (Gpd1, P13707); Glycerol-3-phosphate dehydrogenase [NAD(+)], cytoplasmic (Gpd1, Q5DTS5); 1-Acyl-sn-glycerol-3-phosphate acyltransferase epsilon (Agpat5, Q9D1E8); 1-acyl-sn-glycerol-3-phosphate acyltransferase epsilon (Agpat5, Q8CGN6); Phosphatidate cytidylyltransferase 2 (Cds2, Q99L43); Phosphatidate cytidylyltransferase 2 (Cds2, Q6NSU1); CDP-diacylglycerol--glycerol-3-phosphate 3-phosphatidyltransferase, mitochondrial (Pgs1, Q8BHF7); CDP-diacylglycerol--glycerol-3-phosphate 3-phosphatidyltransferase, mitochondrial (Pgs1, Q8R4R7); Phosphatidylglycerophosphatase and protein-tyrosine phosphatase 1 (Ptpmt1, Q66GT5); Phosphatidylglycerophosphatase and protein-tyrosine phosphatase 1 (Ptpmt1, Q9D622); Glycerol-3-phosphate acyltransferase; Cardiolipin synthase

Genes in the diagram:
Gpam, Crls1

Metabolites:
Coenzyme A; Cytidine monophosphate; Cytidine triphosphate; Dihydroxyacetone phosphate; Eicosatrienoyl-CoA; Glycerol 3-phosphate; Hydrogen Ion; NAD; NADH; PG(16:0/16:0); Phosphate; Pyrophosphate; Water

Summary:
Cardiolipin (CL) is an important component of the inner mitochondrial membrane where it constitutes about 20% of the total lipid composition. It is essential for the optimal function of numerous enzymes that are involved in mitochondrial energy metabolism (Wikipedia). Cardiolipin biosynthesis occurs mainly in the mitochondria, but there also exists an alternative synthesis route for CDP-diacylglycerol that takes place in the endoplasmic reticulum. This second route may supplement this pathway. All membrane-localized enzymes are coloured dark green in the image. First, dihydroxyacetone phosphate (or glycerone phosphate) from glycolysis is used by the cytosolic enzyme glycerol-3-phosphate dehydrogenase [NAD(+)] to synthesize sn-glycerol 3-phosphate. Second, the mitochondrial outer membrane enzyme glycerol-3-phosphate acyltransferase esterifies an acyl-group to the sn-1 position of sn-glycerol 3-phosphate to form 1-acyl-sn-glycerol 3-phosphate (lysophosphatidic acid or LPA). Third, the enzyme 1-acyl-sn-glycerol-3-phosphate acyltransferase converts LPA into phosphatidic acid (PA or 1,2-diacyl-sn-glycerol 3-phosphate) by esterifying an acyl-group to the sn-2 position of the glycerol backbone. PA is then transferred to the inner mitochondrial membrane to continue cardiolipin synthesis. Fourth, magnesium-dependent phosphatidate cytidylyltransferase catalyzes the conversion of PA into CDP-diacylglycerol. Fifth, CDP-diacylglycerol--glycerol-3-phosphate 3-phosphatidyltransferase synthesizes phosphatidylglycerophosphate (PGP). Sixth, phosphatidylglycerophosphatase and protein-tyrosine phosphatase dephosphorylates PGP to form phosphatidylglycerol (PG). Last, cardiolipin synthase catalyzes the synthesis of cardiolipin by transferring a phosphatidyl group from a second CDP-diacylglycerol to PG. It requires a divalent metal cation cofactor.

References:
PMID 3027100, PMID 3755721, PMID 3015943, PMID 1721057, PMID 16682971, PMID 16141072